Triacylglycerol Degradation TG(18:3(9Z,12Z,15Z)/18:3(6Z,9Z,12Z)/18:3(9Z,12Z,15Z)) (SMP0013395, PW014259)

Organism: Arabidopsis thaliana
Category: Metabolite Pathway / Metabolic

Summary:
In higher plants, the primary seed storage reserve is triacylglycerol rather than carbohydrates. Thus, triacylglycerol degradation is an important pathway from which plants obtain energy for growth. First, triacylglycerol lipase, an enzyme localized to the oil body (storage vacuole) membrane, catalyzes the conversion of a triglyceride into a 1,2-diglyceride. Second, the predicted enzyme diglyceride lipase (coloured orange in the image) is theorized to catalyze the conversion of a 1,2-diglyceride iinto a 2-acylglycerol. Third, a 2-acylglycerol is spontaneously converted into a 1-monoglyceride. Fourth, acylhydrolase catalyzes the conversion of a 1-monoglyceride into glycerol. Fifth, glycerol kinase catalyzes the conversion of glycerol into glycerol 3-phosphate. Sixth, glycerol-3-phosphate dehydrogenase (coloured dark green in the image), localized to the mitochondrial inner membrane, catalyzes the conversion of glycerol 3-phosphate into glycerone phosphate.

Proteins:
glycerol kinase (NHO1, Q9M8L4); acylhydrolase (DSEL, O49523); glycerol 3-phosphate transporter (?, Z0Z000); glycerol-3-phosphate dehydrogenase (SDP6, Q9SS48); diglyceride lipase (?, Z0Z000); triacylglycerol lipase (SDP1, Q9LZA6)

Metabolites:
Adenosine diphosphate; Adenosine triphosphate; Alpha-Linolenic acid; DG(18:3(9Z,12Z,15Z)/18:3(6Z,9Z,12Z)/0:0); Gamma-Linolenic acid; Glycerol; Glycerol 3-phosphate; Glycerone phosphate; Hydrogen Ion; MG(0:0/18:3(6Z,9Z,12Z)/0:0); MG(18:3(6Z,9Z,12Z)/0:0/0:0); TG(18:3(9Z,12Z,15Z)/18:3(6Z,9Z,12Z)/18:3(9Z,12Z,15Z)); Water; an electron-transfer quinone; electron-transfer quinol

Reactions:
1. Water + TG(18:3(9Z,12Z,15Z)/18:3(6Z,9Z,12Z)/18:3(9Z,12Z,15Z)) => Alpha-Linolenic acid + Hydrogen Ion + DG(18:3(9Z,12Z,15Z)/18:3(6Z,9Z,12Z)/0:0); catalyst: triacylglycerol lipase (SDP1); EC 3.1.1.3
2. Water + DG(18:3(9Z,12Z,15Z)/18:3(6Z,9Z,12Z)/0:0) => MG(0:0/18:3(6Z,9Z,12Z)/0:0) + Alpha-Linolenic acid + Hydrogen Ion; catalyst: diglyceride lipase (?); EC 3.1.1.34/3.1.1.79
3. MG(0:0/18:3(6Z,9Z,12Z)/0:0) => MG(18:3(6Z,9Z,12Z)/0:0/0:0); spontaneous
4. Water + MG(18:3(6Z,9Z,12Z)/0:0/0:0) => Glycerol + Gamma-Linolenic acid + Hydrogen Ion; catalyst: acylhydrolase (DSEL); EC 3.1.1.23
5. Glycerol + Adenosine triphosphate <=> Adenosine diphosphate + Hydrogen Ion + Glycerol 3-phosphate; catalyst: glycerol kinase (NHO1); EC 2.7.1.30
6. Transport: Glycerol 3-phosphate [Cytosol] => Glycerol 3-phosphate [Mitochondrial Inner Membrane]; transporter: glycerol 3-phosphate transporter (?)
7. Glycerol 3-phosphate + an electron-transfer quinone => Glycerone phosphate + electron-transfer quinol; catalyst: glycerol-3-phosphate dehydrogenase (SDP6); EC 1.1.5.3

Linked pathways:
diacylglycerol and triacylglycerol biosynthesis via TG(18:3(9Z,12Z,15Z)/18:3(6Z,9Z,12Z)/18:3(9Z,12Z,15Z))

References:
PMID 22303259, PMID 21477884, PMID 14756771, PMID 12586344, PMID 11130712, PMID 27862469, PMID 11130713